Peptidoglycan biosynthesis - Ruegeria sp. YS9
KEGG pathway ruy00550
Organism: Ruegeria sp. YS9 (Prokaryotes > Bacteria > Alphaproteobacteria > Ruegeria)
Projected from a reference pathway through KEGG orthologs, so not all of it need apply to this organism.
Only part of this genome's gene assignments is listed here.
Class: Metabolism > Glycan biosynthesis and metabolism

[Reactions]
  UDP-N-acetyl-alpha-D-glucosamine => UDP-N-acetyl-3-(1-carboxyvinyl)-D-glucosamine. Phosphoenolpyruvate + UDP-N-acetyl-alpha-D-glucosamine <=> UDP-N-acetyl-3-(1-carboxyvinyl)-D-glucosamine + Orthophosphate (R00660, EC 2.5.1.7). Catalysed by UDP-N-acetylglucosamine 1-carboxyvinyltransferase: murA (NOR97_11675).
  UDP-N-acetyl-3-(1-carboxyvinyl)-D-glucosamine => UDP-N-acetylmuramate. UDP-N-acetylmuramate + NAD+ <=> UDP-N-acetyl-3-(1-carboxyvinyl)-D-glucosamine + NADH + H+ (R03191, EC 1.3.1.98). Catalysed by UDP-N-acetylmuramate dehydrogenase: murB (NOR97_10685).
  UDP-N-acetylmuramate => UDP-N-acetylmuramoyl-L-alanine. ATP + UDP-N-acetylmuramate + L-Alanine <=> ADP + Orthophosphate + UDP-N-acetylmuramoyl-L-alanine (R03193, EC 6.3.2.8). Catalysed by UDP-N-acetylmuramate--alanine ligase: murC (NOR97_10705).
  UDP-N-acetylmuramoyl-L-alanine => UDP-N-acetylmuramoyl-L-alanyl-D-glutamate. ATP + UDP-N-acetylmuramoyl-L-alanine + D-Glutamate <=> ADP + Orthophosphate + UDP-N-acetylmuramoyl-L-alanyl-D-glutamate (R02783, EC 6.3.2.9). Catalysed by UDP-N-acetylmuramoylalanine--D-glutamate ligase: murD (NOR97_10735).
  UDP-N-acetylmuramoyl-L-alanyl-gamma-D-glutamyl-L-lysine + D-Alanyl-D-alanine => UDPMurNAc(oyl-L-Ala-D-gamma-Glu-L-Lys-D-Ala-D-Ala). ATP + UDP-N-acetylmuramoyl-L-alanyl-gamma-D-glutamyl-L-lysine + D-Alanyl-D-alanine <=> ADP + Orthophosphate + UDPMurNAc(oyl-L-Ala-D-gamma-Glu-L-Lys-D-Ala-D-Ala) (R04573, EC 6.3.2.10). Catalysed by UDP-N-acetylmuramoyl-tripeptide--D-alanyl-D-alanine ligase: NOR97_10750.
  UDPMurNAc(oyl-L-Ala-D-gamma-Glu-L-Lys-D-Ala-D-Ala) + di-trans,poly-cis-Undecaprenyl phosphate => MurAc(oyl-L-Ala-D-gamma-Glu-L-Lys-D-Ala-D-Ala)-diphospho-undecaprenol. UDPMurNAc(oyl-L-Ala-D-gamma-Glu-L-Lys-D-Ala-D-Ala) + di-trans,poly-cis-Undecaprenyl phosphate <=> UMP + MurAc(oyl-L-Ala-D-gamma-Glu-L-Lys-D-Ala-D-Ala)-diphospho-undecaprenol (R05629, EC 2.7.8.13). Catalysed by phospho-N-acetylmuramoyl-pentapeptide-transferase: mraY (NOR97_10745).
  MurAc(oyl-L-Ala-D-gamma-Glu-L-Lys-D-Ala-D-Ala)-diphospho-undecaprenol => Undecaprenyl-diphospho-N-acetylmuramoyl-(N-acetylglucosamine)-L-alanyl-gamma-D-glutamyl-L-lysyl-D-alanyl-D-alanine. MurAc(oyl-L-Ala-D-gamma-Glu-L-Lys-D-Ala-D-Ala)-diphospho-undecaprenol + UDP-N-acetyl-alpha-D-glucosamine <=> Undecaprenyl-diphospho-N-acetylmuramoyl-(N-acetylglucosamine)-L-alanyl-gamma-D-glutamyl-L-lysyl-D-alanyl-D-alanine + UDP (R05662, EC 2.4.1.227). Catalysed by UDP-N-acetylglucosamine--N-acetylmuramyl-(pentapeptide) pyrophosphoryl-undecaprenol N-acetylglucosamine transferase: NOR97_10710.
  UDP-N-acetylmuramoyl-L-alanyl-gamma-D-glutamyl-meso-2,6-diaminopimelate + D-Alanyl-D-alanine => UDP-N-acetylmuramoyl-L-alanyl-D-glutamyl-6-carboxy-L-lysyl-D-alanyl-D-alanine. ATP + UDP-N-acetylmuramoyl-L-alanyl-gamma-D-glutamyl-meso-2,6-diaminopimelate + D-Alanyl-D-alanine <=> ADP + Orthophosphate + UDP-N-acetylmuramoyl-L-alanyl-D-glutamyl-6-carboxy-L-lysyl-D-alanyl-D-alanine (R04617, EC 6.3.2.10). Catalysed by UDP-N-acetylmuramoyl-tripeptide--D-alanyl-D-alanine ligase: NOR97_10750.
  UDP-N-acetylmuramoyl-L-alanyl-D-glutamyl-6-carboxy-L-lysyl-D-alanyl-D-alanine + di-trans,poly-cis-Undecaprenyl phosphate => Undecaprenyl-diphospho-N-acetylmuramoyl-L-alanyl-D-glutamyl-meso-2,6-diaminopimeloyl-D-alanyl-D-alanine. UDP-N-acetylmuramoyl-L-alanyl-D-glutamyl-6-carboxy-L-lysyl-D-alanyl-D-alanine + di-trans,poly-cis-Undecaprenyl phosphate <=> UMP + Undecaprenyl-diphospho-N-acetylmuramoyl-L-alanyl-D-glutamyl-meso-2,6-diaminopimeloyl-D-alanyl-D-alanine (R05630, EC 2.7.8.13). Catalysed by phospho-N-acetylmuramoyl-pentapeptide-transferase: mraY.
  Undecaprenyl-diphospho-N-acetylmuramoyl-L-alanyl-D-glutamyl-meso-2,6-diaminopimeloyl-D-alanyl-D-alanine => Undecaprenyl-diphospho-N-acetylmuramoyl-(N-acetylglucosamine)-L-alanyl-D-glutamyl-meso-2,6-diaminopimeloyl-D-alanyl-D-alanine. Undecaprenyl-diphospho-N-acetylmuramoyl-L-alanyl-D-glutamyl-meso-2,6-diaminopimeloyl-D-alanyl-D-alanine + UDP-N-acetyl-alpha-D-glucosamine <=> Undecaprenyl-diphospho-N-acetylmuramoyl-(N-acetylglucosamine)-L-alanyl-D-glutamyl-meso-2,6-diaminopimeloyl-D-alanyl-D-alanine + UDP (R05032, EC 2.4.1.227). Catalysed by UDP-N-acetylglucosamine--N-acetylmuramyl-(pentapeptide) pyrophosphoryl-undecaprenol N-acetylglucosamine transferase: NOR97_10710.
  UDP-N-acetyl-3-(1-carboxyvinyl)-D-glucosamine => UDP-N-acetylmuramate. UDP-N-acetylmuramate + NADP+ <=> UDP-N-acetyl-3-(1-carboxyvinyl)-D-glucosamine + NADPH + H+ (R03192, EC 1.3.1.98). Catalysed by UDP-N-acetylmuramate dehydrogenase: murB.
  D-Alanine <=> D-Alanyl-D-alanine. ATP + 2 D-Alanine <=> ADP + Orthophosphate + D-Alanyl-D-alanine (R01150, EC 6.3.2.4). Catalysed by D-alanine-D-alanine ligase: NOR97_10680.

[Other genes on the map]
  NOR97_10760: penicillin-binding protein 2 [K03587; EC 3.4.16.4]
  ftsW (NOR97_10715): peptidoglycan glycosyltransferase [K03588; EC 2.4.99.28]
  mtgA (NOR97_15120): peptidoglycan glycosyltransferase [K03814; EC 2.4.99.28]
  pbpC (NOR97_14595): penicillin-binding protein 1C [K05367; EC 2.4.99.28]
  mrdA (NOR97_01290): penicillin-binding protein 2 [K05515; EC 3.4.16.4]
  rodA (NOR97_01285): peptidoglycan glycosyltransferase [K05837; EC 2.4.99.28]
